One subsystem of Path2Models BMID000000142807, a genome-scale metabolic model of Lactobacillus brevis KB290: 10 reactions and 8 genes.
The model assigns no subsystems; reactions are grouped by the KEGG pathway of their KEGG reaction, so a group may be only a fragment of its pathway. Arrows are two-way because the pipeline did not curate directions.

1. D-glyceraldehyde-3-phosphate aldose-ketose-isomerase, EC 5.3.1.1
   glycerone phosphate ⇌ D-glyceraldehyde 3-phosphate  (intracellular)
   Genes: LVISKB_0673

2. D-glyceraldehyde-3-phosphate:NAD+ oxidoreductase (phosphorylating), EC 1.2.1.12, 1.2.1.13, 1.2.1.59
   H(+) + NADH(2-) + 3-phosphonato-D-glyceroyl phosphate(4-) ⇌ D-glyceraldehyde 3-phosphate + NAD(+) + phosphate  (intracellular)
   Genes: LVISKB_0671

3. Sedoheptulose-7-phosphate:D-glyceraldehyde-3-phosphate glycolaldehyde transferase, EC 2.2.1.1
   sedoheptulose 7-phosphate(2-) + D-glyceraldehyde 3-phosphate ⇌ D-xylulose 5-phosphate(2-) + D-ribose 5-phosphate  (intracellular)
   Genes: LVISKB_1367

4. D-ribose-5-phosphate aldose-ketose-isomerase, EC 5.3.1.20, 5.3.1.6
   D-ribulose 5-phosphate(2-) ⇌ D-ribose 5-phosphate  (intracellular)
   Genes: LVISKB_0586

5. D-Ribulose-5-phosphate 3-epimerase, EC 5.1.3.1
   D-xylulose 5-phosphate(2-) ⇌ D-ribulose 5-phosphate(2-)  (intracellular)
   Genes: LVISKB_1010

6. D-Fructose 6-phosphate:D-glyceraldehyde-3-phosphate glycolaldehyde transferase, EC 2.2.1.1
   D-xylulose 5-phosphate(2-) + D-erythrose 4-phosphate(2-) ⇌ D-glyceraldehyde 3-phosphate + beta-D-fructofuranose 6-phosphate(2-)  (intracellular)
   Genes: LVISKB_1367

7. D-glyceraldehyde-3-phosphate:NADP+ oxidoreductase (phosphorylating), EC 1.2.1.13, 1.2.1.59
   H(+) + 3-phosphonato-D-glyceroyl phosphate(4-) + NADPH ⇌ NADP(+) + D-glyceraldehyde 3-phosphate + phosphate  (intracellular)
   Genes: LVISKB_0671

8. (S)-malate:NAD+ oxidoreductase (decarboxylating), EC 1.1.1.38, 1.1.1.39, 1.1.1.40, 4.1.1.3
   NAD(+) + (S)-malate ⇌ NADH(2-) + CO(2) + pyruvate  (intracellular)
   Genes: LVISKB_2276

9. L-Alanine:2-oxoglutarate aminotransferase, EC 2.6.1.2
   pyruvate + L-glutamate ⇌ 2-oxoglutarate + L-alanine zwitterion  (intracellular)
   Genes: LVISKB_0918

10. ATP:3-phospho-D-glycerate 1-phosphotransferase, EC 2.7.2.3
   3-phosphonato-D-glyceroyl phosphate(4-) + ADP ⇌ 3-phospho-D-glycerate + ATP  (intracellular)
   Genes: LVISKB_0672

Genes: LVISKB_0671, LVISKB_0673, LVISKB_0672, LVISKB_1367, LVISKB_0586, LVISKB_1010, LVISKB_2276, LVISKB_0918

Subsystem: Carbon fixation in photosynthetic organisms